A KEGG organism pathway
Organism: Desulfosarcina sp. BuS5 (Prokaryotes > Bacteria > Thermodesulfobacteriota > Desulfosarcina)
Projected from a reference pathway through KEGG orthologs, so not all of it need apply to this organism.

[Reaction sequence 1]
(1) D-Glucose 1-phosphate <=> dTDP-glucose. dTTP + D-Glucose 1-phosphate <=> Diphosphate + dTDP-glucose (R02328, EC 2.7.7.24). Catalysed by glucose-1-phosphate thymidylyltransferase: BuS5_02088.
(2) dTDP-glucose <=> dTDP-4-oxo-6-deoxy-D-glucose. dTDP-glucose <=> dTDP-4-oxo-6-deoxy-D-glucose + H2O (R06513, EC 4.2.1.46). Catalysed by dTDP-glucose 4,6-dehydratase: BuS5_02087.
(3) dTDP-4-oxo-6-deoxy-D-glucose <=> dTDP-4-dehydro-beta-L-rhamnose (R06514, EC 5.1.3.13). Catalysed by dTDP-4-dehydrorhamnose 3,5-epimerase: BuS5_02089.
(4) dTDP-4-dehydro-beta-L-rhamnose <=> dTDP-L-rhamnose. dTDP-L-rhamnose + NADP+ <=> dTDP-4-dehydro-beta-L-rhamnose + NADPH + H+ (R02777, EC 1.1.1.133). Catalysed by dTDP-4-dehydrorhamnose reductase: BuS5_02086.

[Reaction sequence 2]
(1) UDP-N-acetyl-alpha-D-glucosamine <=> UDP-N-acetyl-2-amino-2-deoxy-D-glucuronate. UDP-N-acetyl-alpha-D-glucosamine + 2 NAD+ + H2O <=> UDP-N-acetyl-2-amino-2-deoxy-D-glucuronate + 2 NADH + 2 H+ (R00421, EC 1.1.1.136). Catalysed by UDP-N-acetyl-D-glucosamine/UDP-N-acetyl-D-galactosamine dehydrogenase: BuS5_00504.
(2) UDP-N-acetyl-2-amino-2-deoxy-D-glucuronate <=> UDP-N-acetyl-D-galactosaminuronic acid (R08706, EC 5.1.3.45). Catalysed by UDP-N-acetylglucosamine/UDP-N-acetyl-alpha-D-glucosaminouronate 4-epimerase: BuS5_00006.
(3) From the substrate of step 1: UDP-N-acetyl-alpha-D-glucosamine <=> UDP-N-acetyl-D-galactosamine (R00418, EC 5.1.3.7). Catalysed by UDP-N-acetylglucosamine/UDP-N-acetyl-alpha-D-glucosaminouronate 4-epimerase: BuS5_00006.
(4) UDP-N-acetyl-D-galactosamine <=> UDP-N-acetyl-D-galactosaminuronic acid. UDP-N-acetyl-D-galactosamine + 2 NAD+ + H2O <=> UDP-N-acetyl-D-galactosaminuronic acid + 2 NADH + 2 H+ (R06894, EC 1.1.1.-). Catalysed by UDP-N-acetyl-D-glucosamine/UDP-N-acetyl-D-galactosamine dehydrogenase: BuS5_00504.

[Reaction sequence 3]
(1) GDP-mannose <=> GDP-4-dehydro-6-deoxy-D-mannose. GDP-mannose <=> GDP-4-dehydro-6-deoxy-D-mannose + H2O (R00888, EC 4.2.1.47). Catalysed by GDPmannose 4,6-dehydratase: BuS5_01171, BuS5_03705.
(2) GDP-4-dehydro-6-deoxy-D-mannose <=> GDP-L-fucose. GDP-L-fucose + NADP+ <=> GDP-4-dehydro-6-deoxy-D-mannose + NADPH + H+ (R05692, EC 1.1.1.271). Catalysed by GDP-L-fucose synthase: BuS5_01172.

[Reaction sequence 4 (genes listed for only part of it)]
(1) CO2 <=> CO. CO + H2O + 2 Oxidized ferredoxin <=> CO2 + 2 Reduced ferredoxin + 2 H+ (R07157, EC 1.2.7.4). Catalysed by anaerobic carbon-monoxide dehydrogenase catalytic subunit: BuS5_02609.
(2) From the substrate of step 1: CO2 <=> Formate. Reaction R00134 or R12754. No gene is listed for this step.
(3) Formate + Tetrahydrofolate <=> 10-Formyltetrahydrofolate. Tetrahydrofolate + Formate + ATP <=> ADP + Orthophosphate + 10-Formyltetrahydrofolate (R00943, EC 6.3.4.3). Catalysed by formate--tetrahydrofolate ligase: BuS5_03258.
(4) 10-Formyltetrahydrofolate <=> 5,10-Methenyltetrahydrofolate. 5,10-Methenyltetrahydrofolate + H2O <=> 10-Formyltetrahydrofolate + H+ (R01655, EC 3.5.4.9). Catalysed by methylenetetrahydrofolate dehydrogenase (NADP+) / methenyltetrahydrofolate cyclohydrolase: BuS5_01139.
(5) 5,10-Methenyltetrahydrofolate <=> 5,10-Methylenetetrahydrofolate. 5,10-Methylenetetrahydrofolate + NADP+ <=> 5,10-Methenyltetrahydrofolate + NADPH (R01220, EC 1.5.1.5). Catalysed by methylenetetrahydrofolate dehydrogenase (NADP+) / methenyltetrahydrofolate cyclohydrolase: BuS5_01139.
(6) 5,10-Methylenetetrahydrofolate <=> 5-Methyltetrahydrofolate. 5-Methyltetrahydrofolate + NAD+ <=> 5,10-Methylenetetrahydrofolate + NADH + H+ (R07168, EC 1.5.1.54). Catalysed by methylenetetrahydrofolate reductase (NADH): BuS5_02035.
(7) CO + 5-Methyltetrahydrofolate => Tetrahydrofolate + Acetyl-CoA. 5-Methyltetrahydrofolate + Co(I) corrinoid protein + H+ <=> Methyl-Co(III) corrinoid protein + Tetrahydrofolate (R02289, EC 2.1.1.258). Catalysed by 5-methyltetrahydrofolate corrinoid/iron sulfur protein methyltransferase: BuS5_02606. Then: Acetyl-CoA + Co(I) corrinoid protein + H+ <=> CO + Methyl-Co(III) corrinoid protein + CoA (R08433, EC 2.3.1.169). Catalysed by acetyl-CoA synthase: BuS5_02608. Alternatively: Tetrahydrofolate + Acetyl-CoA <=> 5-Methyltetrahydrofolate + CoA + CO (R10243, EC 2.1.1.258, 2.3.1.169). Catalysed by acetyl-CoA decarbonylase/synthase, CODH/ACS complex subunit gamma: BuS5_02607; acetyl-CoA synthase: BuS5_02608; 5-methyltetrahydrofolate corrinoid/iron sulfur protein methyltransferase: BuS5_02606.

[Reaction sequence 5 (genes listed for only part of it)]
(1) Sedoheptulose 7-phosphate <=> D-glycero-beta-D-manno-Heptose 7-phosphate (R05645, EC 5.3.1.28). Catalysed by D-sedoheptulose 7-phosphate isomerase: BuS5_03440.
(2) D-glycero-beta-D-manno-Heptose 7-phosphate <=> D-glycero-beta-D-manno-Heptose 1,7-bisphosphate. ATP + D-glycero-beta-D-manno-Heptose 7-phosphate <=> ADP + D-glycero-beta-D-manno-Heptose 1,7-bisphosphate (R05646, EC 2.7.1.167). Catalysed by D-beta-D-heptose 7-phosphate kinase / D-beta-D-heptose 1-phosphate adenosyltransferase: BuS5_01421.
(3) D-glycero-beta-D-manno-Heptose 1,7-bisphosphate <=> D-glycero-beta-D-manno-Heptose 1-phosphate. D-glycero-beta-D-manno-Heptose 1,7-bisphosphate + H2O <=> D-glycero-beta-D-manno-Heptose 1-phosphate + Orthophosphate (R05647, EC 3.1.3.82). Catalysed by D-glycero-D-manno-heptose 1,7-bisphosphate phosphatase: BuS5_02706.
(4) D-glycero-beta-D-manno-Heptose 1-phosphate <=> ADP-D-glycero-beta-D-manno-heptose. ATP + D-glycero-beta-D-manno-Heptose 1-phosphate <=> Diphosphate + ADP-D-glycero-beta-D-manno-heptose (R05644, EC 2.7.7.70). Catalysed by D-beta-D-heptose 7-phosphate kinase / D-beta-D-heptose 1-phosphate adenosyltransferase: BuS5_01421; D-glycero-beta-D-manno-heptose 1-phosphate adenylyltransferase: BuS5_02501.
(5) ADP-D-glycero-beta-D-manno-heptose <=> ADP-L-glycero-beta-D-manno-heptose. Reaction R05176. No gene is listed for this step.

[Reaction sequence 6]
(1) Sulfate <=> Adenylyl sulfate. ATP + Sulfate <=> Diphosphate + Adenylyl sulfate (R00529, EC 2.7.7.4). Catalysed by sulfate adenylyltransferase: BuS5_02438.
(2) Adenylyl sulfate <=> Sulfite. AMP + Sulfite + FAD <=> Adenylyl sulfate + FADH2 (R08553, EC 1.8.99.2). Catalysed by adenylylsulfate reductase, subunit A: BuS5_02434; adenylylsulfate reductase, subunit B: BuS5_02433.
(3) Sulfite <=> Protein-trisulfide. Protein-trisulfide + NAD+ + 3 H2O <=> Protein dithiol + Sulfite + NADH + H+ (R00861, EC 1.8.1.22). Catalysed by dissimilatory sulfite reductase alpha subunit: BuS5_01157; dissimilatory sulfite reductase beta subunit: BuS5_01156.
(4) Protein-trisulfide <=> Hydrogen sulfide. Hydrogen sulfide + Protein dithiol + 2 p-Benzoquinone <=> Protein-trisulfide + 2 Hydroquinone (R13227, EC 1.8.5.10). Catalysed by [DsrC]-trisulfide reductase subunit K: BuS5_01862.

[Reaction sequence 7 (genes listed for only part of it)]
(1) D-Ribulose 5-phosphate <=> D-Arabinose 5-phosphate. D-Arabinose 5-phosphate <=> D-Ribulose 5-phosphate (R01530, EC 5.3.1.13). Catalysed by arabinose-5-phosphate isomerase: BuS5_03662.
(2) D-Arabinose 5-phosphate <=> 3-Deoxy-D-manno-octulosonate 8-phosphate. 3-Deoxy-D-manno-octulosonate 8-phosphate + Orthophosphate <=> Phosphoenolpyruvate + D-Arabinose 5-phosphate + H2O (R03254, EC 2.5.1.55). Catalysed by 2-dehydro-3-deoxyphosphooctonate aldolase (KDO 8-P synthase): BuS5_02640.
(3) 3-Deoxy-D-manno-octulosonate 8-phosphate <=> 3-Deoxy-D-manno-octulosonate. 3-Deoxy-D-manno-octulosonate 8-phosphate + H2O <=> 3-Deoxy-D-manno-octulosonate + Orthophosphate (R03350, EC 3.1.3.45). Catalysed by 3-deoxy-D-manno-octulosonate 8-phosphate phosphatase (KDO 8-P phosphatase): BuS5_02641.
(4) 3-Deoxy-D-manno-octulosonate <=> CMP-3-deoxy-D-manno-octulosonate. Reaction R03351. No gene is listed for this step.

[Reaction sequence 8 (genes listed for only part of it)]
(1) D-Fructose 6-phosphate <=> D-Glucosamine 6-phosphate. Reaction R00768. No gene is listed for this step.
(2) D-Glucosamine 6-phosphate <=> alpha-D-Glucosamine 1-phosphate. alpha-D-Glucosamine 1-phosphate <=> D-Glucosamine 6-phosphate (R02060, EC 5.4.2.10). Catalysed by phosphoglucosamine mutase: BuS5_02523.
(3) alpha-D-Glucosamine 1-phosphate <=> N-Acetyl-alpha-D-glucosamine 1-phosphate. Acetyl-CoA + alpha-D-Glucosamine 1-phosphate <=> CoA + N-Acetyl-alpha-D-glucosamine 1-phosphate (R05332, EC 2.3.1.157). Catalysed by bifunctional UDP-N-acetylglucosamine pyrophosphorylase / glucosamine-1-phosphate N-acetyltransferase: BuS5_02052.
(4) N-Acetyl-alpha-D-glucosamine 1-phosphate <=> UDP-N-acetyl-alpha-D-glucosamine. UTP + N-Acetyl-alpha-D-glucosamine 1-phosphate <=> Diphosphate + UDP-N-acetyl-alpha-D-glucosamine (R00416, EC 2.7.7.23). Catalysed by bifunctional UDP-N-acetylglucosamine pyrophosphorylase / glucosamine-1-phosphate N-acetyltransferase: BuS5_02052; UDP-N-acetylglucosamine pyrophosphorylase: BuS5_02875.

[Reaction sequence 9 (genes listed for only part of it)]
(1) Sedoheptulose 7-phosphate <=> D-glycero-alpha-D-manno-Heptose 7-phosphate (R09769, EC 5.3.1.28). Catalysed by D-sedoheptulose 7-phosphate isomerase: BuS5_03440.
(2) D-glycero-alpha-D-manno-Heptose 7-phosphate <=> D-glycero-alpha-D-manno-Heptose 1,7-bisphosphate. D-glycero-alpha-D-manno-Heptose 7-phosphate + ATP <=> D-glycero-alpha-D-manno-Heptose 1,7-bisphosphate + ADP (R09770, EC 2.7.1.168). Catalysed by D-glycero-alpha-D-manno-heptose-7-phosphate kinase: BuS5_01844.
(3) D-glycero-alpha-D-manno-Heptose 1,7-bisphosphate <=> D-glycero-alpha-D-manno-Heptose 1-phosphate. D-glycero-alpha-D-manno-Heptose 1,7-bisphosphate + H2O <=> D-glycero-alpha-D-manno-Heptose 1-phosphate + Orthophosphate (R09771, EC 3.1.3.83). Catalysed by D-glycero-D-manno-heptose 1,7-bisphosphate phosphatase: BuS5_02706.
(4) D-glycero-alpha-D-manno-Heptose 1-phosphate <=> GDP-D-glycero-alpha-D-manno-heptose. Reaction R09772. No gene is listed for this step.

[Reaction sequence 10 (genes listed for only part of it)]
(1) L-Methionine <=> S-Adenosyl-L-methionine. Orthophosphate + Diphosphate + S-Adenosyl-L-methionine <=> ATP + L-Methionine + H2O (R00177, EC 2.5.1.6). Catalysed by S-adenosylmethionine synthetase: BuS5_01532.
(2) S-Adenosyl-L-methionine <=> S-Adenosyl-L-homocysteine. Reaction R04858. No gene is listed for this step.
(3) S-Adenosyl-L-homocysteine <=> L-Homocysteine. S-Adenosyl-L-homocysteine + H2O <=> Adenosine + L-Homocysteine (R00192, EC 3.13.2.1). Catalysed by adenosylhomocysteinase: BuS5_01533.
(4) L-Serine + L-Homocysteine <=> L-Cystathionine. Reaction R01290. No gene is listed for this step.

[Further reactions]
- 3-Oxohexanoyl-CoA <=> Butanoyl-CoA + Acetyl-CoA. Acetyl-CoA + Butanoyl-CoA <=> CoA + 3-Oxohexanoyl-CoA (R01177, EC 2.3.1.9). Catalysed by acetyl-CoA C-acetyltransferase: BuS5_00207, BuS5_02418, BuS5_03118.
- Acetoacetyl-CoA <=> Acetyl-CoA. 2 Acetyl-CoA <=> CoA + Acetoacetyl-CoA (R00238, EC 2.3.1.9). Catalysed by acetyl-CoA C-acetyltransferase: BuS5_00207, BuS5_02418, BuS5_03118.
- (R)-Methylmalonyl-CoA <=> Succinyl-CoA (R00833, EC 5.4.99.2). Catalysed by methylmalonyl-CoA mutase: BuS5_02843.
- Succinate <=> Fumarate. Quinone + Succinate <=> Hydroquinone + Fumarate (R02164, EC 1.3.5.1). Catalysed by succinate dehydrogenase flavoprotein subunit: BuS5_02229; succinate dehydrogenase iron-sulfur subunit: BuS5_02230.
- Fumarate <=> (S)-Malate. (S)-Malate <=> Fumarate + H2O (R01082, EC 4.2.1.2). Catalysed by fumarate hydratase, class I: BuS5_03340.
- 2-Oxoglutarate <=> L-Glutamate. L-Glutamate + NADP+ + H2O <=> 2-Oxoglutarate + Ammonia + NADPH + H+ (R00248, EC 1.4.1.4). Catalysed by glutamate dehydrogenase (NADP+): BuS5_03618.
- 3-Phospho-D-glyceroyl phosphate <=> D-Glyceraldehyde 3-phosphate. D-Glyceraldehyde 3-phosphate + Orthophosphate + NAD+ <=> 3-Phospho-D-glyceroyl phosphate + NADH + H+ (R01061, EC 1.2.1.12). Catalysed by glyceraldehyde 3-phosphate dehydrogenase (phosphorylating): BuS5_02649.
- D-Erythrose 4-phosphate + D-Fructose 6-phosphate <=> Sedoheptulose 7-phosphate + D-Glyceraldehyde 3-phosphate. Sedoheptulose 7-phosphate + D-Glyceraldehyde 3-phosphate <=> D-Erythrose 4-phosphate + D-Fructose 6-phosphate (R08575, EC 2.2.1.2). Catalysed by transaldolase: BuS5_01495.
- 2-(Formamido)-N1-(5'-phosphoribosyl)acetamidine <=> Aminoimidazole ribotide. ATP + 2-(Formamido)-N1-(5'-phosphoribosyl)acetamidine <=> ADP + Orthophosphate + Aminoimidazole ribotide (R04208, EC 6.3.3.1). Catalysed by phosphoribosylformylglycinamidine cyclo-ligase: BuS5_01425.
- 1-(5'-Phosphoribosyl)-5-amino-4-imidazolecarboxamide <=> 1-(5'-Phosphoribosyl)-5-formamido-4-imidazolecarboxamide. 10-Formyltetrahydrofolate + 1-(5'-Phosphoribosyl)-5-amino-4-imidazolecarboxamide <=> Tetrahydrofolate + 1-(5'-Phosphoribosyl)-5-formamido-4-imidazolecarboxamide (R04560, EC 2.1.2.3). Catalysed by phosphoribosylaminoimidazolecarboxamide formyltransferase / IMP cyclohydrolase: BuS5_02825.
- 1-(5'-Phosphoribosyl)-5-formamido-4-imidazolecarboxamide <=> IMP. IMP + H2O <=> 1-(5'-Phosphoribosyl)-5-formamido-4-imidazolecarboxamide (R01127, EC 3.5.4.10). Catalysed by phosphoribosylaminoimidazolecarboxamide formyltransferase / IMP cyclohydrolase: BuS5_02825.
- (S)-2-Acetolactate <=> 3-Hydroxy-3-methyl-2-oxobutanoic acid (R05071, EC 1.1.1.86). Catalysed by ketol-acid reductoisomerase: BuS5_03246.
- 3-Hydroxy-3-methyl-2-oxobutanoic acid => (R)-2,3-Dihydroxy-3-methylbutanoate. (R)-2,3-Dihydroxy-3-methylbutanoate + NADP+ <=> 3-Hydroxy-3-methyl-2-oxobutanoic acid + NADPH + H+ (R04440, EC 1.1.1.86). Catalysed by ketol-acid reductoisomerase: BuS5_03246.
- (S)-2-Acetolactate => (R)-2,3-Dihydroxy-3-methylbutanoate. (R)-2,3-Dihydroxy-3-methylbutanoate + NADP+ <=> (S)-2-Acetolactate + NADPH + H+ (R04439, EC 1.1.1.86). Catalysed by ketol-acid reductoisomerase: BuS5_03246.
- (S)-2-Aceto-2-hydroxybutanoate <=> (R)-3-Hydroxy-3-methyl-2-oxopentanoate (R05069, EC 1.1.1.86). Catalysed by ketol-acid reductoisomerase: BuS5_03246.
- (R)-3-Hydroxy-3-methyl-2-oxopentanoate => (R)-2,3-Dihydroxy-3-methylpentanoate. (R)-2,3-Dihydroxy-3-methylpentanoate + NADP+ <=> (R)-3-Hydroxy-3-methyl-2-oxopentanoate + NADPH + H+ (R05068, EC 1.1.1.86). Catalysed by ketol-acid reductoisomerase: BuS5_03246.
- alpha-D-Glucose 6-phosphate <=> D-Fructose 6-phosphate (R13199, EC 5.3.1.9). Catalysed by glucose-6-phosphate isomerase: BuS5_01982.
- Phosphoenolpyruvate <=> Pyruvate. ATP + Pyruvate <=> ADP + Phosphoenolpyruvate (R00200, EC 2.7.1.40). Catalysed by pyruvate kinase: BuS5_01924.
- 5-Phospho-alpha-D-ribose 1-diphosphate <=> 1-(5-Phospho-D-ribosyl)-ATP. 1-(5-Phospho-D-ribosyl)-ATP + Diphosphate <=> ATP + 5-Phospho-alpha-D-ribose 1-diphosphate (R01071, EC 2.4.2.17). Catalysed by ATP phosphoribosyltransferase: BuS5_02537.
- N-(5'-Phospho-D-1'-ribulosylformimino)-5-amino-1-(5''-phospho-D-ribosyl)-4-imidazolecarboxamide <=> D-erythro-1-(Imidazol-4-yl)glycerol 3-phosphate. N-(5'-Phospho-D-1'-ribulosylformimino)-5-amino-1-(5''-phospho-D-ribosyl)-4-imidazolecarboxamide + L-Glutamine <=> D-erythro-1-(Imidazol-4-yl)glycerol 3-phosphate + 1-(5'-Phosphoribosyl)-5-amino-4-imidazolecarboxamide + L-Glutamate (R04558, EC 4.3.2.10). Catalysed by imidazole glycerol-phosphate synthase subunit HisF: BuS5_00709.
- Lipid A disaccharide <=> 2,3,2'3'-Tetrakis(3-hydroxytetradecanoyl)-D-glucosaminyl-1,6-beta-D-glucosamine 1,4'-bisphosphate. ATP + Lipid A disaccharide <=> ADP + 2,3,2'3'-Tetrakis(3-hydroxytetradecanoyl)-D-glucosaminyl-1,6-beta-D-glucosamine 1,4'-bisphosphate (R04657, EC 2.7.1.130). Catalysed by tetraacyldisaccharide 4'-kinase: BuS5_02067.
- alpha-D-Glucose 6-phosphate <=> beta-D-Glucose 6-phosphate (R02739, EC 5.3.1.9). Catalysed by glucose-6-phosphate isomerase: BuS5_01982.
- GTP <=> 2,5-Diamino-6-(5-phospho-D-ribosylamino)pyrimidin-4(3H)-one. GTP + 4 H2O <=> Formate + 2,5-Diamino-6-(5-phospho-D-ribosylamino)pyrimidin-4(3H)-one + 2 Orthophosphate (R00425, EC 3.5.4.25). Catalysed by 3,4-dihydroxy 2-butanone 4-phosphate synthase / GTP cyclohydrolase II: BuS5_00139.
- D-Ribulose 5-phosphate <=> L-3,4-Dihydroxybutan-2-one 4-phosphate. D-Ribulose 5-phosphate <=> L-3,4-Dihydroxybutan-2-one 4-phosphate + Formate (R07281, EC 4.1.99.12). Catalysed by 3,4-dihydroxy 2-butanone 4-phosphate synthase / GTP cyclohydrolase II: BuS5_00139.
- 6,7-Dimethyl-8-(D-ribityl)lumazine <=> Riboflavin. 2 6,7-Dimethyl-8-(D-ribityl)lumazine <=> Riboflavin + 5-Amino-6-(1-D-ribitylamino)uracil (R00066, EC 2.5.1.9). Catalysed by riboflavin synthase: BuS5_00138.
- (3S)-3-Hydroxyadipyl-CoA <=> 3-Oxoadipyl-CoA. (3S)-3-Hydroxyadipyl-CoA + NAD+ <=> 3-Oxoadipyl-CoA + NADH + H+ (R06941, EC 1.1.1.157). Catalysed by 3-hydroxybutyryl-CoA dehydrogenase: BuS5_03117.
- (S)-3-Hydroxy-3-methylglutaryl-CoA <=> Acetoacetate. (S)-3-Hydroxy-3-methylglutaryl-CoA <=> Acetyl-CoA + Acetoacetate (R01360, EC 4.1.3.4). Catalysed by hydroxymethylglutaryl-CoA lyase: BuS5_02181.
- Coenzyme M 7-mercaptoheptanoylthreonine-phosphate heterodisulfide <=> Coenzyme B + Coenzyme M. Coenzyme B + Coenzyme M + 2 Oxidized ferredoxin <=> Coenzyme M 7-mercaptoheptanoylthreonine-phosphate heterodisulfide + 2 Reduced ferredoxin + 2 H+ (R11931, EC 1.8.7.3). Catalysed by heterodisulfide reductase subunit A2: BuS5_02034.
- Coenzyme M 7-mercaptoheptanoylthreonine-phosphate heterodisulfide <=> Coenzyme B + Coenzyme M. Coenzyme B + Coenzyme M + 2 Coenzyme F420 + 2 Reduced ferredoxin + 2 H+ <=> Coenzyme M 7-mercaptoheptanoylthreonine-phosphate heterodisulfide + 2 Reduced coenzyme F420 + 2 Oxidized ferredoxin (R11928, EC 1.8.98.4). Catalysed by heterodisulfide reductase subunit A2: BuS5_02034.
- Coenzyme M 7-mercaptoheptanoylthreonine-phosphate heterodisulfide <=> Coenzyme B + Coenzyme M. Coenzyme B + Coenzyme M + 2 Reduced ferredoxin + 2 H+ <=> Coenzyme M 7-mercaptoheptanoylthreonine-phosphate heterodisulfide + 2 Oxidized ferredoxin + 2 Hydrogen (R11943, EC 1.8.98.5). Catalysed by heterodisulfide reductase subunit A2: BuS5_02034.
- Coenzyme M 7-mercaptoheptanoylthreonine-phosphate heterodisulfide <=> Coenzyme B + Coenzyme M. Coenzyme B + Coenzyme M + 2 Reduced ferredoxin + 2 CO2 + 2 H+ <=> Coenzyme M 7-mercaptoheptanoylthreonine-phosphate heterodisulfide + 2 Oxidized ferredoxin + 2 Formate (R11944, EC 1.8.98.6). Catalysed by heterodisulfide reductase subunit A2: BuS5_02034.
- L-Citrulline + L-Aspartate <=> N-(L-Arginino)succinate. ATP + L-Citrulline + L-Aspartate <=> AMP + Diphosphate + N-(L-Arginino)succinate (R01954, EC 6.3.4.5). Catalysed by argininosuccinate synthase: BuS5_01458.
- Indoleglycerol phosphate <=> Indole. Indoleglycerol phosphate <=> Indole + D-Glyceraldehyde 3-phosphate (R02340, EC 4.2.1.20). Catalysed by tryptophan synthase beta chain: BuS5_01497.
- Acetyl-CoA <=> 5-Methyl-5,6,7,8-tetrahydromethanopterin. Acetyl-CoA + 5,6,7,8-Tetrahydromethanopterin <=> CoA + 5-Methyl-5,6,7,8-tetrahydromethanopterin + CO (R09096). Catalysed by acetyl-CoA decarbonylase/synthase, CODH/ACS complex subunit gamma: BuS5_02607.
- Ammonia <=> L-Glutamine. ATP + L-Glutamate + Ammonia <=> ADP + Orthophosphate + L-Glutamine (R00253, EC 6.3.1.2). Catalysed by glutamine synthetase: BuS5_02696.
- Indoleglycerol phosphate <=> L-Tryptophan. L-Serine + Indoleglycerol phosphate <=> L-Tryptophan + D-Glyceraldehyde 3-phosphate + H2O (R02722, EC 4.2.1.20). Catalysed by tryptophan synthase beta chain: BuS5_01497.
- D-Glyceraldehyde <=> D-Glycerate. D-Glyceraldehyde + H2O + Oxidized ferredoxin <=> D-Glycerate + H+ + Reduced ferredoxin (R08571, EC 1.2.7.5). Catalysed by aldehyde:ferredoxin oxidoreductase: BuS5_02149.
- AMP <=> ADP. ATP + AMP <=> 2 ADP (R00127, EC 2.7.4.3). Catalysed by adenylate kinase: BuS5_02209.
- D-erythro-3-Methylmalate <=> 2-Oxobutanoate. 2-Oxobutanoate + CO2 + NADH + H+ <=> D-erythro-3-Methylmalate + NAD+ (R00994, EC 1.1.1.85). Catalysed by 3-isopropylmalate dehydrogenase: BuS5_02301.
- UDP-alpha-D-galactose <=> UDP-glucose. UDP-glucose <=> UDP-alpha-D-galactose (R00291, EC 5.1.3.2). Catalysed by UDP-glucose 4-epimerase: BuS5_00308.
- (2R,3S)-3-Isopropylmalate <=> (2S)-2-Isopropyl-3-oxosuccinate. (2R,3S)-3-Isopropylmalate + NAD+ <=> (2S)-2-Isopropyl-3-oxosuccinate + NADH + H+ (R04426, EC 1.1.1.85). Catalysed by 3-isopropylmalate dehydrogenase: BuS5_02301.
- 12,18-Didecarboxysiroheme <=> Fe-coproporphyrin III (R12001). Catalysed by Fe-coproporphyrin III synthase: BuS5_00589.
- UDP-glucuronate <=> UDP-D-xylose. UDP-glucuronate <=> UDP-D-xylose + CO2 (R01384, EC 4.1.1.35). Catalysed by UDP-glucuronate decarboxylase: BuS5_03717.
- 2,4-Diacetamido-2,4,6-trideoxy-D-mannopyranose <=> N,N'-Diacetyllegionaminate. 2,4-Diacetamido-2,4,6-trideoxy-D-mannopyranose + Phosphoenolpyruvate + H2O <=> N,N'-Diacetyllegionaminate + Orthophosphate (R10304, EC 2.5.1.101). Catalysed by N,N'-diacetyllegionaminate synthase: BuS5_02382.
- CO <=> Acetyl-CoA. Acetyl-CoA + Tetrahydrosarcinapterin <=> CoA + 5-Methyl-H4SPT + CO (R10219). Catalysed by acetyl-CoA decarbonylase/synthase, CODH/ACS complex subunit gamma: BuS5_02607.
- UDP-glucuronate <=> UDP-D-galacturonate (R01385, EC 5.1.3.6). Catalysed by UDP-glucuronate 4-epimerase: BuS5_00012.
- Acetoacetyl-CoA <=> (S)-3-Hydroxybutanoyl-CoA. (S)-3-Hydroxybutanoyl-CoA + NADP+ <=> Acetoacetyl-CoA + NADPH + H+ (R01976, EC 1.1.1.157). Catalysed by 3-hydroxybutyryl-CoA dehydrogenase: BuS5_03117.
- Ammonia <=> Hydroxylamine. Ammonia + NAD+ + H2O <=> Hydroxylamine + NADH + H+ (R00143, EC 1.7.99.1). Catalysed by hydroxylamine reductase: BuS5_00126.
- Acetate <=> Acetyl-CoA. ATP + Acetate + CoA <=> ADP + Acetyl-CoA + Orthophosphate (R00229, EC 6.2.1.13). Catalysed by acetate---CoA ligase (ADP-forming): BuS5_03463.
- Phosphoenolpyruvate <=> Pyruvate. Nucleoside triphosphate + Pyruvate <=> NDP + Phosphoenolpyruvate (R02320, EC 2.7.1.40). Catalysed by pyruvate kinase: BuS5_01924.
- GDP <=> GTP. GTP + Pyruvate <=> GDP + Phosphoenolpyruvate (R00430, EC 2.7.1.40). Catalysed by pyruvate kinase: BuS5_01924.
- dATP <=> dADP. dATP + Pyruvate <=> dADP + Phosphoenolpyruvate (R01138, EC 2.7.1.40). Catalysed by pyruvate kinase: BuS5_01924.
- dADP <=> dAMP. ATP + dAMP <=> ADP + dADP (R01547, EC 2.7.4.3). Catalysed by adenylate kinase: BuS5_02209.
- dUMP <=> dCMP. dCMP + H2O <=> dUMP + Ammonia (R01663, EC 3.5.4.12). Catalysed by dCMP deaminase: BuS5_00135.
- Thiamin diphosphate <=> Thiamin triphosphate. Thiamin diphosphate + ADP <=> Thiamin triphosphate + AMP (R11319, EC 2.7.4.3). Catalysed by adenylate kinase: BuS5_02209.
- Indolepyruvate <=> Indole-3-acetaldehyde. Indolepyruvate <=> Indole-3-acetaldehyde + CO2 (R01974, EC 4.1.1.74). Catalysed by indolepyruvate decarboxylase: BuS5_02279.
- 3-Hydroxyanthranilate <=> Cinnavalininate. 2 3-Hydroxyanthranilate + 4 Oxygen <=> Cinnavalininate + 2 Superoxide + 2 Hydrogen peroxide + 2 H+ (R02670, EC 1.11.1.6). Catalysed by catalase: BuS5_02151.
- dGDP <=> dGTP. dGTP + Pyruvate <=> dGDP + Phosphoenolpyruvate (R01858, EC 2.7.1.40). Catalysed by pyruvate kinase: BuS5_01924.
- Indole <=> L-Tryptophan. L-Serine + Indole <=> L-Tryptophan + H2O (R00674, EC 4.2.1.20). Catalysed by tryptophan synthase beta chain: BuS5_01497.
- Propanoate <=> Propanoyl-CoA. ATP + Propanoate + CoA <=> ADP + Orthophosphate + Propanoyl-CoA (R00920, EC 6.2.1.13). Catalysed by acetate---CoA ligase (ADP-forming): BuS5_03463.
- D-Glucose 6-phosphate <=> D-Fructose 6-phosphate (R00771, EC 5.3.1.9). Catalysed by glucose-6-phosphate isomerase: BuS5_01982.
- Trithionate <=> HSO3-. Trithionate + HO- + NAD+ + 2 H2O <=> 3 HSO3- + NADH + H+ (R00295, EC 1.8.1.22). Catalysed by dissimilatory sulfite reductase alpha subunit: BuS5_01157; dissimilatory sulfite reductase beta subunit: BuS5_01156.
- L-Asparagine <=> L-Aspartate. ATP + L-Aspartate + L-Glutamine + H2O <=> AMP + Diphosphate + L-Asparagine + L-Glutamate (R00578, EC 6.3.5.4). Catalysed by asparagine synthase (glutamine-hydrolysing): BuS5_00147.
- beta-D-Fructose 6-phosphate <=> alpha-D-Glucose 6-phosphate. alpha-D-Glucose 6-phosphate <=> beta-D-Fructose 6-phosphate (R02740, EC 5.3.1.9). Catalysed by glucose-6-phosphate isomerase: BuS5_01982.
- 2-Hydroxyglutarate <=> 2-Hydroxyglutaryl-CoA. Acetyl-CoA + 2-Hydroxyglutarate <=> Acetate + 2-Hydroxyglutaryl-CoA (R04000, EC 2.8.3.12). Catalysed by glutaconate CoA-transferase, subunit B: BuS5_01526.

[Other genes on the map]
- BuS5_02496: F-type H+-transporting ATPase subunit c [K02110]
- BuS5_02532: F-type H+-transporting ATPase subunit c [K02110]
- BuS5_02879: F-type H+/Na+-transporting ATPase subunit alpha [K02111; EC 7.1.2.2, 7.2.2.1]
- BuS5_02877: F-type H+/Na+-transporting ATPase subunit beta [K02112; EC 7.1.2.2, 7.2.2.1]
- BuS5_02876: F-type H+-transporting ATPase subunit epsilon [K02114]
- BuS5_01806: hypothetical protein [K28013; EC 4.3.1.12]

The pathway described above: Metabolic pathways - Desulfosarcina sp. BuS5
KEGG pathway desb01100
Class: Pathway map

[Modules complete in this genome]
- dTDP-L-Rha biosynthesis, Glc-1P => dTDP-L-Rha (M00793)
- GDP-L-Fuc biosynthesis, GDP-Man => GDP-L-Fuc (M01016)
- UDP-GalNAcA biosynthesis, UDP-GlcNAc => UDP-GalNAcA (M01036)
